One subsystem of modelJoint_HS_ALL_c400 (opencobra/cobratoolbox), a genome-scale metabolic model of Bacteroides thetaiotaomicron VPI-5482: 6 reactions and 4 genes.

- HPakg + HPphe-L <-> HPglu-L + HPphpyr in the cytosol. phenylalanine transaminase, encoded by HP0672.
- HPnad + HPpphn -> HP34hpp + HPco2 + HPnadh in the cytosol. prephenate dehydrogenase, encoded by HP1380.
- HPh + HPpphn -> HPco2 + HPh2o + HPphpyr in the cytosol. prephenate dehydratase, no gene assigned.
- HPpran -> HP2cpr5p in the cytosol. phosphoribosylanthranilate isomerase (irreversible), encoded by HP1279.
- HP2cpr5p + HPh -> HP3ig3p + HPco2 + HPh2o in the cytosol. indole-3-glycerol-phosphate synthase, encoded by HP1279.
- HSo2 + HSphe-L + HSthbpt -> HStyr-L + HSthbpt4acam in the cytosol. PHETHPTOX2, encoded by 5053.1.

Genes: HP1279, HP0672, HP1380, 5053.1

Subsystem: Tyr, Phe, Trp Biosynthesis